One subsystem of 1208 (emmaatlls/git_repository_emma), a genome-scale metabolic model of an organism or community that the file does not name: 10 reactions and 7 genes.
The model file names no subsystems; reactions are grouped by the subsystem or pathway that their identifiers have in BiGG, VMH, KEGG or MetaCyc, so a group may be only a fragment of its pathway.

reaction | equation | compartment | EC | gene rule | PMID
ABG4t2 | 4-aminobenzoate-glutamate [extracellular space] + H+ [extracellular space] → 4-aminobenzoate-glutamate [cytosol] + H+ [cytosol] | several | - | GJPKOK_00053 | -
CELBt2 | Cellobiose [extracellular space] + H+ [extracellular space] → Cellobiose [cytosol] + H+ [cytosol] | several | - | GJPKOK_00795 | -
2-dehydro-3-deoxy-D-gluconate transport via proton symport, reversible | 2-Dehydro-3-deoxy-D-gluconate [extracellular space] + H+ [extracellular space] → 2-Dehydro-3-deoxy-D-gluconate [cytosol] + H+ [cytosol] | several | - | GJPKOK_01699 | -
GALt2_3 | Beta D-Galactose [extracellular space] + H+ [extracellular space] → Beta D-Galactose [cytosol] + H+ [cytosol] | several | - | GJPKOK_00795 | -
GLCAt2 | Alpha D-glucose [extracellular space] + H+ [extracellular space] → Alpha D-glucose [cytosol] + H+ [cytosol] | several | - | GJPKOK_00795 | -
HMR 3951 | Sodium [extracellular space] + Sulfite [extracellular space] → Sodium [cytosol] + Sulfite [cytosol] | several | - | GJPKOK_03933 | -
MALt3r | H+ [extracellular space] + L-Malate [cytosol] → H+ [cytosol] + L-Malate [extracellular space] | several | - | GJPKOK_00369 | -
NAt6 | H+ [extracellular space] + Sodium [extracellular space] → H+ [cytosol] + Sodium [cytosol] | several | - | GJPKOK_03693 | -
D sorbitol transport in via proton symport | H+ [extracellular space] + D-Sorbitol [extracellular space] → H+ [cytosol] + D-Sorbitol [cytosol] | several | - | GJPKOK_00795 | -
Major Facilitator(MFS) TCDB:2.A.18.6.3 | L-Aspartate [extracellular space] + Sodium [extracellular space] → L-Aspartate [cytosol] + Sodium [cytosol] | several | - | GJPKOK_02783 | -

Subsystem: Secondary transporters